Reactions with no subsystem in Polaromonas sp. (strain JS666 / ATCC BAA-500) (part 4 of 5)
Subsystem of Path2Models BMID000000141774, a genome-scale metabolic model of Polaromonas sp. (strain JS666 / ATCC BAA-500). It holds 716 reactions and 661 genes.

reaction | equation | compartment | EC | gene rule | PMID
MNXR61809_i | H2O + a O-sialoglycoprotein <-> a peptide | intracellular | 3.4.24.57 | MetaCyc_GHI4_3986_MONOMER | -
MNXR61739_i | H2O + a peptide <-> an L-amino acid + a peptide | intracellular | 3.4.11.1, 3.4.11.14, 3.4.11.16, 3.4.11.9, 3.4.16.5, 3.4.17.1, 3.4.17.18, 3.4.17.19 | MetaCyc_GHI4_5547_MONOMER or MetaCyc_GHI4_857_MONOMER or MetaCyc_GHI4_3129_MONOMER | -
MNXR61741_i | H2O + protein polypeptide chain <-> an L-amino acid + a peptide | intracellular | 3.4.11.-, 3.4.11.13, 3.4.11.22, 3.4.11.23 | MetaCyc_GHI4_857_MONOMER | -
N-carbamoyl-L-amino acid amidohydrolase | CO(2) + NH4(+) + an L-amino acid <-> N-carbamoyl-L-amino acid + H2O | intracellular | 3.5.1.87 | MetaCyc_GHI4_1100_MONOMER or MetaCyc_GHI4_1140_MONOMER or MetaCyc_GHI4_2144_MONOMER or MetaCyc_GHI4_2219_MONOMER or MetaCyc_GHI4_4050_MONOMER | -
MNXR61958_i | 5-L-glutamyl amino acid + a peptide <-> a (5-L-glutamyl)-L-peptide + an L-amino acid | intracellular | 2.3.2.2 | MetaCyc_GHI4_2540_MONOMER or MetaCyc_GHI4_3815_MONOMER or MetaCyc_GHI4_4597_MONOMER | -
MNXR61747_i | L-proline + a peptide <-> a L-prolyl peptide + H2O | intracellular | 3.4.11.5 | MetaCyc_GHI4_2324_MONOMER | -
MNXR61745_i | H2O + a protein with N-terminal D-amino acid <-> a peptide + a D-amino acid | intracellular | 3.4.11.19 | MetaCyc_GHI4_856_MONOMER | -
MNXR61786_i | H2O + a peptide with a leader sequence <-> a leader sequence + a peptide | intracellular | 3.4.21.89 | MetaCyc_GHI4_4357_MONOMER | -
MNXR61783_i | oligopeptide <-> a peptide | intracellular | 3.4.21.83, 3.4.24.16, 3.4.24.70 | MetaCyc_GHI4_3576_MONOMER | -
MNXR61801_i | a cleaved type IV prepillin + a peptide <-> a type IV prepillin | intracellular | 3.4.23.43 | MetaCyc_GHI4_1564_MONOMER | -
MNXR61806_i | H2O + peptidoglycan <-> N-acetylmuramate + a peptide | intracellular | 3.4.24.32, 3.5.1.28 | MetaCyc_GHI4_3920_MONOMER | -
MNXR61767_i | H2O + a 5-oxoprolyl-peptide <-> a peptide + 5-oxo-L-prolinate | intracellular | 3.4.19.3, 3.4.19.6 | MetaCyc_GHI4_2233_MONOMER | -
L-Leucyl-tRNA:protein leucyltransferase | Leu-tRNA(Leu) + protein polypeptide chain <-> L-leucyl-protein + polynucleotide | intracellular | 2.3.2.6 | MetaCyc_GHI4_3047_MONOMER | -
MNXR61873_i | H2O + N-substituted aminoacyl-tRNA <-> an N-substituted amino acid + polynucleotide | intracellular | 3.1.1.29 | MetaCyc_GHI4_2012_MONOMER | -
2.1.1.61-RXN | polynucleotide + S-adenosyl-L-methionine <-> S-adenosyl-L-homocysteine + tRNA containing 5-methylaminomethyl-2-thiouridylate | intracellular | - | MetaCyc_GHI4_5277_MONOMER | -
MNXR1632_i | H(+) + S-adenosyl-L-homocysteine + ubiquinol-8 <-> S-adenosyl-L-methionine + 3-demethylubiquinol-8 | intracellular | 2.1.1.64 | MetaCyc_GHI4_2120_MONOMER or MetaCyc_GHI4_3102_MONOMER or MetaCyc_GHI4_5488_MONOMER or MetaCyc_GHI4_5490_MONOMER | -
MNXR9219_i | 2 H(+) + S-adenosyl-L-methionine + cobalt-precorrin-7 <-> CO(2) + S-adenosyl-L-homocysteine + cobalt-precorrin-8x | intracellular | 2.1.1.196 | - | -
MNXR37818_i | cobalt-precorrin-8x <-> cobyrinate | intracellular | - | MetaCyc_GHI4_3498_MONOMER | -
MNXR9218_i | 2 H(+) + S-adenosyl-L-homocysteine + cobalt-precorrin-6A <-> S-adenosyl-L-methionine + cobalt-precorrin-5B | intracellular | 2.1.1.195 | MetaCyc_GHI4_3497_MONOMER | -
MNXR9226_i | H2O + cobalt-precorrin-5A <-> H(+) + cobalt-precorrin-5B + acetaldehyde | intracellular | 3.7.1.12 | - | -
MNXR1047_i | 2 H2O + acetaldehyde <-> hydrogen peroxide + ethanol | intracellular | 1.11.1.6 | MetaCyc_GHI4_1399_MONOMER or MetaCyc_GHI4_3174_MONOMER | -
MNXR19333_i | nitroethane + dioxygen <-> nitrite + acetaldehyde + MNXM9214_i | intracellular | 1.13.12.16 | MetaCyc_GHI4_3861_MONOMER or MetaCyc_GHI4_4552_MONOMER or MetaCyc_GHI4_5307_MONOMER | -
MNXR52426_i | 2 H(+) + nitrite + H2O + a menaquinone <-> 2 H(+) + nitrate + a menaquinol | intracellular | 1.7.5.1 | MetaCyc_GHI4_5310_MONOMER or MetaCyc_GHI4_5312_MONOMER | -
MNXR63934_i | protoporphyrinogen(2-) + 3 a menaquinone <-> 3 a menaquinol + Protoporphyrin | intracellular | 1.3.5.3 | - | -
MNXR52452_i | a menaquinol + oxaloacetate <-> a menaquinone + (S)-malate | intracellular | 1.1.5.4 | - | -
MNXR52112_i | succinate(2-) + a menaquinone <-> a menaquinol + fumarate(2-) | intracellular | 1.3.5.4 | MetaCyc_GHI4_4322_MONOMER | -
MNXR62049_i | nitrite + ferricytochrome <-> nitrate + ferrocytochrome | intracellular | 1.9.6.1 | MetaCyc_GHI4_5310_MONOMER or MetaCyc_GHI4_5312_MONOMER | -
MNXR23725_i | H(+) + S-adenosyl-L-homocysteine + ubiquinol-10 <-> S-adenosyl-L-methionine + 3-demethylubiquinol-10 | intracellular | 2.1.1.64 | MetaCyc_GHI4_2518_MONOMER | -
MNXR24120_i | 2 H(+) + an epoxyqueuosine34 in tRNA + adenine + L-methionine zwitterion <-> a 7-aminomethyl-7-deazaguanosine34 in tRNA + S-adenosyl-L-methionine | intracellular | 2.4.99.17 | MetaCyc_GHI4_1188_MONOMER | -
MNXR63854_i | 7-ammoniomethyl-7-deazaguanine + a guanine34 in tRNA <-> a 7-aminomethyl-7-deazaguanosine34 in tRNA + guanine | intracellular | 2.4.2.29 | MetaCyc_GHI4_1187_MONOMER | -
MNXR62085_i | H(+) + queuine + a guanine34 in tRNA <-> guanine + queuosine at position 34 of a tRNA | intracellular | 2.4.2.29 | MetaCyc_GHI4_1187_MONOMER | -
MNXR49556_i | an epoxyqueuosine34 in tRNA <-> queuosine at position 34 of a tRNA | intracellular | - | MetaCyc_GHI4_3918_MONOMER | -
MNXR62389_i | S-adenosyl-L-homocysteine + malonyl-CoA methyl ester <-> S-adenosyl-L-methionine + malonyl-CoA | intracellular | 2.1.1.197 | - | -
MNXR63794_i | H(+) + an octanoyl-[acp] + malonyl-CoA <-> CoA + CO(2) + a 3-oxo-decanoyl-[acp] | intracellular | 2.3.1.41 | MetaCyc_GHI4_4365_MONOMER or MetaCyc_GHI4_4370_MONOMER | -
MNXR37882_i | CO(2) + a 3-oxo-decanoyl-[acp] + holo-[acyl-carrier protein] <-> an octanoyl-[acp] + a malonyl-[acp] | intracellular | 2.3.1.41 | MetaCyc_GHI4_4365_MONOMER or MetaCyc_GHI4_4370_MONOMER | -
MNXR23950_i | H(+) + NADH(2-) + a trans oct-2-enoyl-[acp] <-> an octanoyl-[acp] + NAD(+) | intracellular | 1.3.1.9 | MetaCyc_GHI4_3140_MONOMER | -
MNXR63989_i | an octanoyl-[acp] + lipoylprotein <-> a [lipoyl-carrier protein] N6-octanoyl-L-lysine + holo-[acyl-carrier protein] | intracellular | 2.3.1.181 | MetaCyc_GHI4_1035_MONOMER | -
MNXR63877_i | ATP + octanoate + lipoylprotein <-> diphosphate(3-) + AMP + a [lipoyl-carrier protein] N6-octanoyl-L-lysine | intracellular | - | - | -
MNXR63990_i | 2 5'-deoxyadenosine + 2 L-methionine zwitterion + a [lipoyl-carrier protein] N6-lipoyl-L-lysine <-> 2 S-adenosyl-L-methionine + a [lipoyl-carrier protein] N6-octanoyl-L-lysine + 2 hydrogen sulfide | intracellular | 2.8.1.8 | MetaCyc_GHI4_1034_MONOMER | -
MNXR63860_i | H(+) + MoO2-molybdopterin cofactor + GTP <-> diphosphate(3-) + Mo(VI)-molybdopterin guanine dinucleotide | intracellular | 2.7.7.77 | MetaCyc_GHI4_2913_MONOMER | -
GTP:GTP guanylyltransferase | 2 diphosphate(3-) + c-di-GMP(2-) <-> 2 GTP | intracellular | 2.7.7.65 | MetaCyc_GHI4_1782_MONOMER | -
MNXR62641_i | 2 H(+) + 2-Methyl-4-amino-5-hydroxymethylpyrimidine diphosphate + (R,Z)- 2-(2-carboxy-4-methylthiazol-5(2H)-ylidene)ethyl phosphate <-> diphosphate(3-) + CO(2) + thiamine(1+) monophosphate(2-) | intracellular | 2.5.1.3 | MetaCyc_GHI4_762_MONOMER | -
MNXR64061_i | H(+) + 2-carboxyl-cerotoyl-CoA <-> hexacosanoyl-CoA + CO(2) | intracellular | 6.4.1.3 | MetaCyc_GHI4_19_MONOMER or MetaCyc_GHI4_4878_MONOMER | -
(Z)-2-methylureidoacrylate peracid amidohydrolase | H(+) + H2O + (Z)-2-methyl-ureidoperacrylic acid <-> CO(2) + NH4(+) + (Z)-2-hydroxy-3-aminoperacrylic acid | intracellular | 3.5.1.10, 3.5.1.110 | MetaCyc_GHI4_1159_MONOMER | -
(Z)-2-methylureidoacrylate-peracid amidohydrolase | H2O + (Z)-2-methyl-ureidoperacrylic acid <-> H(+) + (Z)-2-hydroxy-3-aminoperacrylic acid + carbamate | intracellular | 3.5.1.-, 3.5.1.110 | MetaCyc_GHI4_1159_MONOMER | -
3-methyl-2-oxobutanoate:NAD+ oxidoreductase (CoA-mehtylpropanoylating) | CoA + 3-methyl-2-oxobutanoate + NAD(+) <-> NADH(2-) + CO(2) + isobutyryl-CoA | intracellular | 1.2.1.25 | MetaCyc_GHI4_995_MONOMER | -
(S)-3-methyl-2-oxopentanoate:NAD+ 2-oxidoreductase (CoA-methylbutanoylating) | CoA + (S)-3-methyl-2-oxovalerate + NAD(+) <-> NADH(2-) + CO(2) + 2-methylbutanoyl-CoA | intracellular | 1.2.1.-, 1.2.1.25 | MetaCyc_GHI4_995_MONOMER | -
MNXR37192_i | 2-methylbutanoyl-CoA + an [apo BCAA dehydrogenase E2 protein] N6-dihydrolipoyl-L-lysine <-> [lipoamide acyltransferase] N6-S-[2-methylbutanoyl]dihydrolipoyl-L-lysine + CoA | intracellular | 2.3.1.168 | MetaCyc_GHI4_996_MONOMER | -
MNXR20554_i | (S)-3-methyl-2-oxovalerate + an [apo BCAA dehydrogenase E2 protein] N6-lipoyl-L-lysine <-> [lipoamide acyltransferase] N6-S-[2-methylbutanoyl]dihydrolipoyl-L-lysine + CO(2) | intracellular | 1.2.4.4 | MetaCyc_GHI4_1485_MONOMER or MetaCyc_GHI4_994_MONOMER or MetaCyc_GHI4_995_MONOMER | -
MNXR24112_i | H(+) + pyruvate + a [pyruvate dehydrogenase E2 protein] N6-lipoyl-L-lysine <-> CO(2) + a [pyruvate dehydrogenase E2 protein] N6-S-acetyldihydrolipoyl-L-lysine | intracellular | 1.2.4.1 | MetaCyc_GHI4_3393_MONOMER or MetaCyc_GHI4_1483_MONOMER | -
MNXR62612_i | Thiamine diphosphate + a [pyruvate dehydrogenase E2 protein] N6-S-acetyldihydrolipoyl-L-lysine <-> a [pyruvate dehydrogenase E2 protein] N6-lipoyl-L-lysine + 2-Hydroxyethyl-ThPP | intracellular | - | MetaCyc_GHI4_3393_MONOMER or MetaCyc_GHI4_1483_MONOMER | -
2-Acetolactate pyruvate-lyase (carboxylating) | pyruvate + 2-Hydroxyethyl-ThPP <-> H(+) + 2-acetyllactate + Thiamine diphosphate | intracellular | 2.2.1.6 | Bpro_2317 or Bpro_2318 or Bpro_2817 | -
4-(phosphonooxy)threonine:NAD oxidoreductase | NADH(2-) + 3-ammonio-2-oxopropyl phosphate(1-) + CO(2) <-> 4-(phosphonooxy)-L-threonine + NAD(+) | intracellular | 1.1.1.262 | MetaCyc_GHI4_1540_MONOMER or MetaCyc_GHI4_3556_MONOMER | -
MNXR22555_i | H2O + D-glyceraldehyde 3-phosphate + NAD(+) <-> 2 H(+) + NADH(2-) + 3-phospho-D-glycerate | intracellular | 1.2.1.3 | MetaCyc_GHI4_3011_MONOMER or MetaCyc_GHI4_5288_MONOMER | -
acyl-[acyl-carrier-protein]:NAD+ oxidoreductase | H(+) + NADH(2-) + a trans-2-enoyl-[acyl-carrier protein] <-> NAD(+) + acyl-[acyl-carrier protein] | intracellular | 1.3.1.9 | MetaCyc_GHI4_3140_MONOMER | -
acyl-ACP:sn-glycerol-3-phosphate 1-O-acyltransferase | sn-glycerol 3-phosphate(2-) + acyl-[acyl-carrier protein] <-> 1-acyl-sn-glycerol 3-phosphate + holo-[acyl-carrier protein] | intracellular | 2.3.1.15 | MetaCyc_GHI4_4371_MONOMER | -
MNXR63931_i | a 1,2-diacylglycerol-3-phosphate + holo-[acyl-carrier protein] <-> 1-acyl-sn-glycerol 3-phosphate + a 2,3,4-saturated fatty acyl-[acp] | intracellular | 2.3.1.51 | MetaCyc_GHI4_4918_MONOMER | -
acyl-ACP:1-acyl-sn-glycerol-3-phosphate 2-O-acyltransferase | a 1,2-diacylglycerol-3-phosphate + holo-[acyl-carrier protein] <-> 1-acyl-sn-glycerol 3-phosphate + acyl-[acyl-carrier protein] | intracellular | 2.3.1.51 | MetaCyc_GHI4_4918_MONOMER | -
MNXR36837_i | CO(2) + a 3-oxoacyl-[acp] + holo-[acyl-carrier protein] <-> a 2,3,4-saturated fatty acyl-[acp] + a malonyl-[acp] | intracellular | 2.3.1.41 | MetaCyc_GHI4_4365_MONOMER or MetaCyc_GHI4_4370_MONOMER | -
MNXR20330_i | H(+) + NADH(2-) + a trans-2-enoyl-[acyl-carrier protein] <-> a 2,3,4-saturated fatty acyl-[acp] + NAD(+) | intracellular | 1.3.1.9 | MetaCyc_GHI4_3140_MONOMER | -
MNXR20331_i | H(+) + a trans-2-enoyl-[acyl-carrier protein] + NADPH <-> NADP(+) + a 2,3,4-saturated fatty acyl-[acp] | intracellular | 1.3.1.10 | - | -
MNXR64037_i | H(+) + a cis,cis-delta9,21-3-oxo-C40:2-[acp] + NADPH <-> a cis,cis-delta9,21-3-hydroxyC40:2-[acp] + NADP(+) | intracellular | 1.1.1.100 | MetaCyc_GHI4_813_MONOMER or MetaCyc_GHI4_1919_MONOMER or MetaCyc_GHI4_2862_MONOMER or MetaCyc_GHI4_3010_MONOMER or MetaCyc_GHI4_4027_MONOMER or MetaCyc_GHI4_4367_MONOMER | -
MNXR19616_i | H(+) + NADPH + a 3-oxoacyl-[acp] <-> NADP(+) + a (3R)-3-hydroxyacyl-[acyl-carrier protein] | intracellular | 1.1.1.100 | MetaCyc_GHI4_813_MONOMER or MetaCyc_GHI4_1919_MONOMER or MetaCyc_GHI4_2862_MONOMER or MetaCyc_GHI4_3010_MONOMER or MetaCyc_GHI4_4027_MONOMER or MetaCyc_GHI4_4367_MONOMER | -
MNXR19611_i | H2O + a trans-2-enoyl-[acyl-carrier protein] <-> a (3R)-3-hydroxyacyl-[acyl-carrier protein] | intracellular | 4.2.1.59 | - | -
MNXR64085_i | H(+) + a cis,cis-delta11,29-3-oxo-C48:2-[acp] + NADPH <-> a cis,cis-delta11,29-3-hydroxy C48:2-[acp] + NADP(+) | intracellular | 1.1.1.100 | MetaCyc_GHI4_813_MONOMER or MetaCyc_GHI4_1919_MONOMER or MetaCyc_GHI4_2862_MONOMER or MetaCyc_GHI4_3010_MONOMER or MetaCyc_GHI4_4027_MONOMER or MetaCyc_GHI4_4367_MONOMER | -
MNXR64073_i | H(+) + a cis,cis-delta9,27-3-oxo-C46:2-[acp] + NADPH <-> a cis,cis-delta9,27-3-hydroxyC46:2-[acp] + NADP(+) | intracellular | 1.1.1.100 | MetaCyc_GHI4_813_MONOMER or MetaCyc_GHI4_1919_MONOMER or MetaCyc_GHI4_2862_MONOMER or MetaCyc_GHI4_3010_MONOMER or MetaCyc_GHI4_4027_MONOMER or MetaCyc_GHI4_4367_MONOMER | -
MNXR23894_i | H(+) + a cis-vaccen-2-enoyl-[acp] + NADPH <-> a cis-vaccenoyl-[acp] + NADP(+) | intracellular | - | - | -
MNXR37890_i | H(+) + cis-vaccenate + holo-[acyl-carrier protein] <-> a cis-vaccenoyl-[acp] + H2O | intracellular | 3.1.2.14 | - | -
MNXR62721_i | H(+) + NADPH + (8Z,11Z,14Z)-3-oxoicosa-8,11,14-trienoyl-CoA <-> NADP(+) + 3-hydroxy-dihomo γ-linolenoyl-CoA | intracellular | 1.1.1.- | MetaCyc_GHI4_813_MONOMER or MetaCyc_GHI4_1919_MONOMER or MetaCyc_GHI4_2862_MONOMER or MetaCyc_GHI4_3010_MONOMER or MetaCyc_GHI4_4027_MONOMER or MetaCyc_GHI4_4367_MONOMER | -
MNXR20965_i | H(+) + a 3-oxo-cis-Δ7-tetradecenoyl-[acp] + NADPH <-> a 3R-hydroxy cis Δ7-tetradecenoyl-[acp] + NADP(+) | intracellular | 1.1.1.100 | MetaCyc_GHI4_813_MONOMER or MetaCyc_GHI4_1919_MONOMER or MetaCyc_GHI4_2862_MONOMER or MetaCyc_GHI4_3010_MONOMER or MetaCyc_GHI4_4027_MONOMER or MetaCyc_GHI4_4367_MONOMER | -
MNXR20966_i | a 3R-hydroxy cis Δ7-tetradecenoyl-[acp] <-> a trans-Δ3-cis-Δ7-tetradecenoyl-[acp] + H2O | intracellular | 4.2.1.59 | - | -
MNXR20967_i | H(+) + a trans-Δ3-cis-Δ7-tetradecenoyl-[acp] + NADPH <-> a cis-Δ7-tetradecenoyl-[acp] + NADP(+) | intracellular | 1.3.1.10 | - | -
MNXR37316_i | a 3-oxo-cis-Δ9-hexadecenoyl-[acp] + CO(2) + holo-[acyl-carrier protein] <-> a cis-Δ7-tetradecenoyl-[acp] + a malonyl-[acp] | intracellular | 2.3.1.41 | MetaCyc_GHI4_4365_MONOMER or MetaCyc_GHI4_4370_MONOMER | -
MNXR47463_i | CO(2) + an acetoacetyl-[acp] + holo-[acyl-carrier protein] <-> acetyl-[acyl-carrier protein] + a malonyl-[acp] | intracellular | 2.3.1.41 | MetaCyc_GHI4_4365_MONOMER or MetaCyc_GHI4_4370_MONOMER | -
MNXR62017_i | H(+) + holo-[acyl-carrier protein] + malonyl-CoA <-> CoA + a malonyl-[acp] | intracellular | 2.3.1.39 | MetaCyc_GHI4_4368_MONOMER | -
MNXR37881_i | CO(2) + a 3-oxo-octanoyl-[acp] + holo-[acyl-carrier protein] <-> a malonyl-[acp] + a hexanoyl-[acp] | intracellular | 2.3.1.41 | MetaCyc_GHI4_4365_MONOMER or MetaCyc_GHI4_4370_MONOMER | -
MNXR64033_i | a cis-delta7-C26:1-[acp] + a malonyl-[acp] <-> a cis-delta9-3-oxo-C28:1-[acp] + CO(2) + holo-[acyl-carrier protein] | intracellular | 2.3.1.41 | MetaCyc_GHI4_4365_MONOMER or MetaCyc_GHI4_4370_MONOMER | -
MNXR38023_i | an α-meroacyl-AMP + ADP + phosphate + holo-[acyl-carrier protein] <-> a C52-α-meroacyl-[acp] + ATP | intracellular | 6.2.1.- | MetaCyc_GHI4_56_MONOMER or MetaCyc_GHI4_3300_MONOMER or MetaCyc_GHI4_4189_MONOMER or MetaCyc_GHI4_4879_MONOMER | -
MNXR38025_i | a cis-methoxy-meroacyl-AMP + ADP + phosphate + holo-[acyl-carrier protein] <-> a cis-methoxy-C59-meroacyl-[acp] + ATP | intracellular | 6.2.1.- | MetaCyc_GHI4_56_MONOMER or MetaCyc_GHI4_3300_MONOMER or MetaCyc_GHI4_4189_MONOMER or MetaCyc_GHI4_4879_MONOMER | -
MNXR37790_i | a 3-oxo-petroslinoyl-[acp] + CO(2) + holo-[acyl-carrier protein] <-> a Δ4-hexadecenoyl-[acp] + a malonyl-[acp] | intracellular | - | - | -
MNXR64045_i | a cis-delta5-C24:1-[acp] + a malonyl-[acp] <-> a cis-delta7-3-oxo-C26:1-[acp] + CO(2) + holo-[acyl-carrier protein] | intracellular | 2.3.1.41 | MetaCyc_GHI4_4365_MONOMER or MetaCyc_GHI4_4370_MONOMER | -
MNXR38028_i | a trans-keto-meroacyl-AMP + ADP + phosphate + holo-[acyl-carrier protein] <-> a trans-keto-C61-meroacyl-[acp] + ATP | intracellular | 6.2.1.- | MetaCyc_GHI4_56_MONOMER or MetaCyc_GHI4_3300_MONOMER or MetaCyc_GHI4_4189_MONOMER or MetaCyc_GHI4_4879_MONOMER | -
MNXR63775_i | H2O + a stearoyl-[acp] <-> H(+) + stearate + holo-[acyl-carrier protein] | intracellular | 3.1.2.14 | - | -
MNXR64020_i | a cis-delta11-3-oxo-C30:1-[acp] + CO(2) + holo-[acyl-carrier protein] <-> a cis-delta9-C28:1-[acp] + a malonyl-[acp] | intracellular | 2.3.1.41 | MetaCyc_GHI4_4365_MONOMER or MetaCyc_GHI4_4370_MONOMER | -
MNXR64047_i | a cis-delta13-C32:1-[acp] + a malonyl-[acp] <-> a cis-delta15-3-oxo-C34:1-[acp] + CO(2) + holo-[acyl-carrier protein] | intracellular | 2.3.1.41 | MetaCyc_GHI4_4365_MONOMER or MetaCyc_GHI4_4370_MONOMER | -
MNXR38007_i | 1-palmitoyl-sn-glycerol 3-phosphate + a palmitoyl-[acp] <-> dipalmitoyl phosphatidate + holo-[acyl-carrier protein] | intracellular | 2.3.1.51 | MetaCyc_GHI4_4918_MONOMER | -
RXN-12993 | a linolenoyl [acp] + a malonyl-[acp] <-> 3-oxo-eicosatrienoyl [acp]: + holo-[acyl-carrier protein] + CO(2) | intracellular | - | - | -
MNXR37884_i | CO(2) + a 3-oxo-myristoyl-[acp] + holo-[acyl-carrier protein] <-> a dodecanoyl-[acp] + a malonyl-[acp] | intracellular | 2.3.1.41 | MetaCyc_GHI4_74_MONOMER or MetaCyc_GHI4_75_MONOMER or MetaCyc_GHI4_4365_MONOMER or MetaCyc_GHI4_4370_MONOMER | -
MNXR24531_i | CoA + CO(2) + a 3-oxo-behenoyl-[acp] <-> icosanoyl-CoA(4-) + a malonyl-[acp] | intracellular | 2.3.1.41 | MetaCyc_GHI4_4365_MONOMER or MetaCyc_GHI4_4370_MONOMER | -
MNXR37931_i | a cis-Δ3-decenoyl-[acp] + a malonyl-[acp] <-> a 3-oxo-cis-Δ5-dodecenoyl-[acp] + CO(2) + holo-[acyl-carrier protein] | intracellular | - | - | -
MNXR64034_i | a cis-delta11-C30:1-[acp] + a malonyl-[acp] <-> a cis-delta13-3-oxo-C32:1-[acp] + CO(2) + holo-[acyl-carrier protein] | intracellular | 2.3.1.41 | MetaCyc_GHI4_4365_MONOMER or MetaCyc_GHI4_4370_MONOMER | -
MNXR38026_i | a trans-methoxy-meroacyl-AMP + ADP + phosphate + holo-[acyl-carrier protein] <-> a trans-methoxy-C60-meroacyl-[acp] + ATP | intracellular | 6.2.1.- | MetaCyc_GHI4_56_MONOMER or MetaCyc_GHI4_3300_MONOMER or MetaCyc_GHI4_4189_MONOMER or MetaCyc_GHI4_4879_MONOMER | -
MNXR24497_i | a trans-methoxy-C60-meroacyl-[acp] <-> a trans-delta18-37-hydroxy-38-methyl-C58:1-[acp] | intracellular | 2.1.1.- | MetaCyc_GHI4_77_MONOMER or MetaCyc_GHI4_3911_MONOMER | -
MNXR37880_i | CO(2) + a 3-oxo-hexanoyl-[acp] + holo-[acyl-carrier protein] <-> a butyryl-[acp] + a malonyl-[acp] | intracellular | 2.3.1.41 | MetaCyc_GHI4_4365_MONOMER or MetaCyc_GHI4_4370_MONOMER | -
MNXR23948_i | H(+) + NADH(2-) + a crotonyl-[acp] <-> a butyryl-[acp] + NAD(+) | intracellular | 1.3.1.9 | MetaCyc_GHI4_3140_MONOMER | -
MNXR63792_i | H(+) + a butyryl-[acp] + malonyl-CoA <-> CoA + CO(2) + a 3-oxo-hexanoyl-[acp] | intracellular | 2.3.1.41 | MetaCyc_GHI4_4365_MONOMER or MetaCyc_GHI4_4370_MONOMER | -
MNXR63796_i | H(+) + a dodecanoyl-[acp] + malonyl-CoA <-> CoA + CO(2) + a 3-oxo-myristoyl-[acp] | intracellular | 2.3.1.41 | MetaCyc_GHI4_4365_MONOMER or MetaCyc_GHI4_4370_MONOMER | -
MNXR61463_i | H(+) + 3-methyl-2-oxobutanoate + an [apo BCAA dehydrogenase E2 protein] N6-lipoyl-L-lysine <-> an [apo BCAA dehydrogenase E2 protein] N6-S-[2-methylpropanoyl]dihydrolipoyl-L-lysine + CO(2) | intracellular | 1.2.4.4 | MetaCyc_GHI4_994_MONOMER or MetaCyc_GHI4_995_MONOMER | -
MNXR19382_i | isobutyryl-CoA + an [apo BCAA dehydrogenase E2 protein] N6-dihydrolipoyl-L-lysine <-> an [apo BCAA dehydrogenase E2 protein] N6-S-[2-methylpropanoyl]dihydrolipoyl-L-lysine + CoA | intracellular | 2.3.1.168 | MetaCyc_GHI4_996_MONOMER | -
MNXR61998_i | H(+) + 4-methyl-2-oxopentanoate + an [apo BCAA dehydrogenase E2 protein] N6-lipoyl-L-lysine <-> a [apo BCAA dehydrogenase E2 protein] N6-S-[3-methylbutanoyl]dihydrolipoyl-L-lysine + CO(2) | intracellular | 1.2.4.4 | MetaCyc_GHI4_994_MONOMER or MetaCyc_GHI4_995_MONOMER | -
MNXR61993_i | a [apo BCAA dehydrogenase E2 protein] N6-S-[3-methylbutanoyl]dihydrolipoyl-L-lysine + CoA <-> an [apo BCAA dehydrogenase E2 protein] N6-dihydrolipoyl-L-lysine + isovaleryl-CoA | intracellular | 2.3.1.168 | MetaCyc_GHI4_996_MONOMER | -
MNXR22918_i | H(+) + NADH(2-) + an [apo BCAA dehydrogenase E2 protein] N6-lipoyl-L-lysine <-> an [apo BCAA dehydrogenase E2 protein] N6-dihydrolipoyl-L-lysine + NAD(+) | intracellular | 1.8.1.4 | MetaCyc_GHI4_3343_MONOMER or MetaCyc_GHI4_3390_MONOMER | -
MNXR23949_i | H(+) + NADH(2-) + a trans hex-2-enoyl-[acp] <-> a hexanoyl-[acp] + NAD(+) | intracellular | 1.3.1.9 | MetaCyc_GHI4_3140_MONOMER | -
MNXR63793_i | H(+) + a hexanoyl-[acp] + malonyl-CoA <-> CoA + CO(2) + a 3-oxo-octanoyl-[acp] | intracellular | 2.3.1.41 | MetaCyc_GHI4_4365_MONOMER or MetaCyc_GHI4_4370_MONOMER | -
MNXR20389_i | glycine + a [glycine-cleavage complex H protein] N6-lipoyl-L-lysine <-> a [glycine-cleavage complex H protein] N6-aminomethyldihydrolipoyl-L-lysine + CO(2) | intracellular | 1.4.4.2 | MetaCyc_GHI4_2587_MONOMER | -
MNXR20390_i | a [glycine-cleavage complex H protein] N6-aminomethyldihydrolipoyl-L-lysine + (6S)-5,6,7,8-tetrahydrofolate <-> a [glycine-cleavage complex H protein] N6-dihydrolipoyl-L-lysine + NH4(+) + (6R)-5,10-methylenetetrahydrofolate | intracellular | 2.1.2.10 | MetaCyc_GHI4_2589_MONOMER or MetaCyc_GHI4_3242_MONOMER | -
MNXR23378_i | H(+) + NADH(2-) + a [glycine-cleavage complex H protein] N6-lipoyl-L-lysine <-> a [glycine-cleavage complex H protein] N6-dihydrolipoyl-L-lysine + NAD(+) | intracellular | 1.8.1.4 | MetaCyc_GHI4_3343_MONOMER or MetaCyc_GHI4_3390_MONOMER | -
MNXR61473_i | H(+) + NADH(2-) + a [lipoyl-carrier protein] N6-lipoyl-L-lysine <-> a [lipoyl-carrier protein] N6-dihydrolipoyl-L-lysine + NAD(+) | intracellular | 1.8.1.4 | MetaCyc_GHI4_3343_MONOMER or MetaCyc_GHI4_3390_MONOMER | -
MNXR23952_i | H(+) + NADH(2-) + a trans dodec-2-enoyl-[acp] <-> a dodecanoyl-[acp] + NAD(+) | intracellular | 1.3.1.9 | MetaCyc_GHI4_3140_MONOMER | -
MNXR23934_i | H(+) + NADH(2-) + a trans-octadec-2-enoyl-[acp] <-> a stearoyl-[acp] + NAD(+) | intracellular | 1.3.1.9 | MetaCyc_GHI4_3140_MONOMER | -
MNXR23953_i | H(+) + NADH(2-) + a trans tetradec-2-enoyl-[acp] <-> a myristoyl-[acp] + NAD(+) | intracellular | 1.3.1.9 | MetaCyc_GHI4_3140_MONOMER | -
MNXR23954_i | H(+) + NADH(2-) + a trans hexadecenoyl-[acp] <-> a palmitoyl-[acp] + NAD(+) | intracellular | 1.3.1.9 | MetaCyc_GHI4_3140_MONOMER | -
MNXR63788_i | H(+) + a palmitoyl-[acp] + malonyl-CoA <-> a 3-oxo-stearoyl-[acp] + CoA + CO(2) | intracellular | 2.3.1.41 | MetaCyc_GHI4_4365_MONOMER or MetaCyc_GHI4_4370_MONOMER | -
3-(indol-3-yl)pyruvate:ferredoxin oxidoreductase (decarboxylating,CoA-indole-acetylating) | CO(2) + reduced ferredoxin + indol-3-ylacetyl-CoA(4-) <-> CoA + oxidized ferredoxin + 3-(indol-3-yl)pyruvate | intracellular | 1.2.7.8 | MetaCyc_GHI4_5365_MONOMER or MetaCyc_GHI4_5452_MONOMER or MetaCyc_GHI4_5453_MONOMER | -
MNXR62388_i | a 3-oxo-glutaryl-[acp] methyl ester + CoA + CO(2) <-> a malonyl-[acp] + malonyl-CoA methyl ester | intracellular | 2.3.1.180 | - | -
MNXR64038_i | a cis-docos-3-enoyl-[acp] + a malonyl-[acp] <-> a cis-delta5-3-oxo-C24:1-[acp] + CO(2) + holo-[acyl-carrier protein] | intracellular | 2.3.1.41 | MetaCyc_GHI4_4365_MONOMER or MetaCyc_GHI4_4370_MONOMER | -
MNXR38093_i | H(+) + UDP-2,3-bis(3-hydroxytetradecanoyl)-D-glucosamine(2-) + holo-[acyl-carrier protein] <-> UDP-3-O-[(3R)-3-hydroxytetradecanoyl]-D-glucosamine(1-) + an (3R)-3-hydroxymyristoyl-[acp] | intracellular | 2.3.1.191 | MetaCyc_GHI4_3406_MONOMER | -
MNXR23879_i | H2O + a trans tetradec-2-enoyl-[acp] <-> an (3R)-3-hydroxymyristoyl-[acp] | intracellular | 4.2.1.59 | MetaCyc_GHI4_3405_MONOMER | -
MNXR38027_i | a cis-keto-meroacyl-AMP + ADP + phosphate + holo-[acyl-carrier protein] <-> a cis-keto-C60-meroacyl-[acp] + ATP | intracellular | 6.2.1.- | MetaCyc_GHI4_56_MONOMER or MetaCyc_GHI4_3300_MONOMER or MetaCyc_GHI4_4189_MONOMER or MetaCyc_GHI4_4879_MONOMER | -
MNXR22917_i | H(+) + NADH(2-) + a [2-oxoglutarate dehydrogenase E2 protein] N6-lipoyl-L-lysine <-> a [2-oxoglutarate dehydrogenase E2 protein] N6-dihydrolipoyl-L-lysine + NAD(+) | intracellular | 1.8.1.4 | MetaCyc_GHI4_3343_MONOMER or MetaCyc_GHI4_3390_MONOMER | -
MNXR64065_i | H(+) + a cis,cis-delta15,27-3-oxo-C46:2-[acp] + NADPH <-> a cis,cis-delta15,27-3-hydroxyC46:2-[acp] + NADP(+) | intracellular | 1.1.1.100 | MetaCyc_GHI4_813_MONOMER or MetaCyc_GHI4_1919_MONOMER or MetaCyc_GHI4_2862_MONOMER or MetaCyc_GHI4_3010_MONOMER or MetaCyc_GHI4_4027_MONOMER or MetaCyc_GHI4_4367_MONOMER | -
MNXR23892_i | H(+) + a 3-oxo-cis-vaccenoyl-[acp] + NADPH <-> a (R)-3-hydroxy-cis-vaccenoyl-[acp] + NADP(+) | intracellular | 1.1.1.100 | MetaCyc_GHI4_813_MONOMER or MetaCyc_GHI4_1919_MONOMER or MetaCyc_GHI4_2862_MONOMER or MetaCyc_GHI4_3010_MONOMER or MetaCyc_GHI4_4027_MONOMER or MetaCyc_GHI4_4367_MONOMER | -
MNXR23893_i | a (R)-3-hydroxy-cis-vaccenoyl-[acp] <-> a cis-vaccen-2-enoyl-[acp] + H2O | intracellular | 4.2.1.59 | - | -
MNXR62024_i | H(+) + isobutyryl-CoA + FAD <-> H(+) + FADH2 + methylacrylyl-CoA | intracellular | 1.3.8.- | MetaCyc_GHI4_4903_MONOMER | -
MNXR62029_i | H2O + methylacrylyl-CoA <-> 3-hydroxy-2-methylpropanoyl-CoA(4-) | intracellular | 4.2.1.17 | MetaCyc_GHI4_18_MONOMER or MetaCyc_GHI4_23_MONOMER or MetaCyc_GHI4_34_MONOMER or MetaCyc_GHI4_1312_MONOMER or MetaCyc_GHI4_1370_MONOMER or MetaCyc_GHI4_1843_MONOMER or MetaCyc_GHI4_2349_MONOMER or MetaCyc_GHI4_3152_MONOMER or MetaCyc_GHI4_3194_MONOMER or MetaCyc_GHI4_3471_MONOMER or MetaCyc_GHI4_3679_MONOMER or MetaCyc_GHI4_3744_MONOMER or MetaCyc_GHI4_3832_MONOMER or MetaCyc_GHI4_4553_MONOMER or MetaCyc_GHI4_4650_MONOMER or MetaCyc_GHI4_4877_MONOMER or MetaCyc_GHI4_5426_MONOMER | -
3-Hydroxy-2-methylpropanoyl-CoA hydrolase | H(+) + CoA + 3-hydroxy-2-isobutyrate <-> 3-hydroxy-2-methylpropanoyl-CoA(4-) + H2O | intracellular | 3.1.2.4 | MetaCyc_GHI4_3152_MONOMER | -
MNXR2041_i | diphosphate(3-) + AMP + octanoyl-CoA(4-) <-> CoA + ATP + octanoate | intracellular | 6.2.1.2, 6.2.1.3 | MetaCyc_GHI4_3300_MONOMER | -
MNXR22341_i | diphosphate(3-) + AMP + 3-[(3aS,4S,7aS)-7a-methyl-1,5-dioxo-octahydro-1H-inden-4-yl]propanoyl-CoA <-> CoA + ATP + 9,17-dioxo-1,2,3,4,10,19-hexanorandrostan-5-oate | intracellular | 6.2.1.3 | - | -
MNXR3900_i | H2O + dATP <-> H(+) + diphosphate(3-) + dAMP | intracellular | 3.6.1.- | MetaCyc_GHI4_1588_MONOMER | -
MNXR63935_i | Dimethylallyl diphosphate + polynucleotide <-> diphosphate(3-) + a tRNA containing N6-dimethylallyladenosine | intracellular | 2.5.1.75 | MetaCyc_GHI4_3933_MONOMER | -
diphosphate phosphohydrolase | H(+) + 2 phosphate <-> diphosphate(3-) + H2O | intracellular | 3.6.1.1 | MetaCyc_GHI4_3020_MONOMER or MetaCyc_GHI4_3021_MONOMER | -
MNXR20176_i | a biotinylated [BCCP monomer] + diphosphate(3-) + AMP <-> a [biotin-carboxyl-carrier protein monomer] + ATP + biotin | intracellular | 6.3.4.15 | MetaCyc_GHI4_5434_MONOMER | -
MNXR20434_i | ATP + a glutamine synthase <-> diphosphate(3-) + adenylyl-glutamine synthase | intracellular | 2.7.7.42 | MetaCyc_GHI4_5374_MONOMER | -
MNXR63853_i | polynucleotide <-> tRNA containing 5,6-dihydrouridine | intracellular | - | MetaCyc_GHI4_2874_MONOMER | -
MNXR61880_i | protein polypeptide chain + Arg-tRNA(Arg) <-> tRNA(Arg) + a [protein]-L-arginine | intracellular | 2.3.2.8 | MetaCyc_GHI4_3046_MONOMER | -
ATP:protein phosphotransferase | ATP + protein polypeptide chain <-> a phosphoprotein + ADP | intracellular | 2.7.1.13, 2.7.11.1, 2.7.11.10, 2.7.11.11, 2.7.11.12, 2.7.11.13, 2.7.11.17, 2.7.11.21, 2.7.11.22, 2.7.11.24, 2.7.11.25, 2.7.11.30, 2.7.11.8, 2.7.11.9, 2.7.12.1, 2.7.12.2 | MetaCyc_GHI4_1342_MONOMER or MetaCyc_GHI4_1956_MONOMER or MetaCyc_GHI4_2058_MONOMER or MetaCyc_GHI4_2878_MONOMER | -
MNXR62026_i | (6S)-5,6,7,8-tetrahydrofolate + N-formylmethionyl-tRNA(fMet) <-> 10-formyltetrahydrofolate(2-) + L-methionyl-tRNA(fMet) | intracellular | 2.1.2.9 | MetaCyc_GHI4_5356_MONOMER | -
MNXR61630_i | 3-oxo monocarboxylic acid + succinyl-CoA <-> 3-oxo-fatty acyl-CoA(4-) + succinate(2-) | intracellular | 2.8.3.5 | MetaCyc_GHI4_2626_MONOMER | -
MNXR64196_i | H2O + (S)-2,3,4,5-tetrahydrodipicolinate(2-) + succinyl-CoA <-> CoA + L-2-succinylamino-6-oxoheptanedioate(3-) | intracellular | 2.3.1.117 | MetaCyc_GHI4_2717_MONOMER | -
MNXR61879_i | H(+) + CoA + N(2)-(3-carboxylatopropionyl)-L-arginine(1-) <-> L-argininium(1+) + succinyl-CoA | intracellular | 2.3.1.109 | - | -
MNXR62033_i | (R)-methylmalonyl-CoA <-> succinyl-CoA | intracellular | 5.4.99.2 | MetaCyc_GHI4_2882_MONOMER or MetaCyc_GHI4_4772_MONOMER | -
MNXR61613_i | pyruvate + 3'-phospho-L-histidine <-> a [protein]-L-histidine + phosphoenolpyruvate | intracellular | 2.7.3.9 | MetaCyc_GHI4_1020_MONOMER | -
MNXR19579_i | H(+) + a protein N-phospho-L-histidine + ADP <-> ATP + a [protein]-L-histidine | intracellular | 2.7.13.3 | MetaCyc_GHI4_1487_MONOMER or MetaCyc_GHI4_2172_MONOMER or MetaCyc_GHI4_4390_MONOMER or MetaCyc_GHI4_5540_MONOMER or MetaCyc_GHI4_435_MONOMER | -
O-acetyl-L-homoserine:methanethiol 3-amino-3-carboxypropyltransferase | H(+) + acetate + L-methionine zwitterion <-> methanethiol + O-acetyl-L-homoserine zwitterion | intracellular | 2.5.1.49, 4.2.99.10 | MetaCyc_GHI4_2557_MONOMER | -